Gut microbiome atlas model msp_0075: Primary bile acid biosynthesis
Organism: Lachnospiraceae bacterium GAM79 / [Clostridium] sp. CAG:91 & sp. 2789STDY5834873 (metagenomic species pangenome msp_0075)
8 reactions.
The model file names no subsystems; reactions are grouped by the subsystem or pathway that their identifiers have in BiGG, VMH, KEGG or MetaCyc, so a group may be only a fragment of its pathway.

1. Taurocholate amidohydrolase, EC 3.5.1.24
   H2O + Taurocholate ⇌ Taurine + Cholate  (cytosol)

2. chenodeoxycholoyltaurine amidohydrolase, EC 3.5.1.24, 3.5.1.74
   H2O + Taurochenodeoxycholate ⇌ Taurine + Chenodiol  (cytosol)

3. Glycochenodeoxycholate amidohydrolase, EC 3.5.1.24
   H2O + Glycochenodeoxycholate ⇌ Glycine + Chenodiol  (cytosol)

4. Glycocholate amidohydrolase, EC 3.5.1.24
   H2O + Glycocholate ⇌ Glycine + Cholate  (cytosol)

5. 3alpha,7alpha-Dihydroxy-5beta-cholestane:NAD+ oxidoreductase, EC 1.1.1.50, 1.1.1.53
   NADH + H+ + 7alpha-Hydroxy-5beta-cholestan-3-one → NAD + 5beta-Cholestane-3alpha,7alpha-diol  (cytosol)

6. 3alpha,7alpha-Dihydroxy-5beta-cholestane:NADP+ oxidoreductase, EC 1.1.1.50, 1.1.1.53
   NADPH + H+ + 7alpha-Hydroxy-5beta-cholestan-3-one → NADP + 5beta-Cholestane-3alpha,7alpha-diol  (cytosol)

7. 3alpha,7alpha,12alpha-Trihydroxy-5beta-cholestane:NAD+, EC 1.1.1.50, 1.1.1.53
   NADH + H+ + 7alpha,12alpha-Dihydroxy-5beta-cholestan-3-one → NAD + 3alpha,7alpha,12alpha-Trihydroxycoprostane  (cytosol)

8. 3alpha,7alpha,12alpha-Trihydroxy-5beta-cholestane:NADP+, EC 1.1.1.50, 1.1.1.53
   NADPH + H+ + 7alpha,12alpha-Dihydroxy-5beta-cholestan-3-one → NADP + 3alpha,7alpha,12alpha-Trihydroxycoprostane  (cytosol)